# De Novo Triacylglycerol Biosynthesis TG(i-20:0/a-15:0/i-24:0) (SMP0103868, PW104908)

Organism: Mus musculus
Category: Metabolic

## Description
A triglyceride (TG, triacylglycerol, TAG, or triacylglyceride) is an ester derived from glycerol and three fatty acids. Triglycerides are the main constituents of body fat in humans and other animals, as well as vegetable fat. They are also present in the blood to enable the bidirectional transference of adipose fat and blood glucose from the liver, and are a major component of human skin oils (Wikipedia). De novo biosynthesis of triglycerides is also known as the phosphatidic acid pathway, and it is mainly associated with the liver and adipose tissue. All membrane-localized enzymes are coloured dark green in the image. First, dihydroxyacetone phosphate (or glycerone phosphate) from glycolysis is used by the cytosolic enzyme glycerol-3-phosphate dehydrogenase [NAD(+)] to synthesize sn-glycerol 3-phosphate. Second, the mitochondrial outer membrane enzyme glycerol-3-phosphate acyltransferase esterifies an acyl-group to the sn-1 position of sn-glycerol 3-phosphate to form 1-acyl-sn-glycerol 3-phosphate (lysophosphatidic acid or LPA). The next three steps are localized to the endoplasmic reticulum membrane. The enzyme 1-acyl-sn-glycerol-3-phosphate acyltransferase converts LPA into phosphatidic acid (1,2-diacyl-sn-glycerol 3-phosphate) by esterifying an acyl-group to the sn-2 position of the glycerol backbone. Next, magnesium-dependent phosphatidate phosphatase catalyzes the conversion of phosphatidic acid into diacylglycerol. Last, the enzyme diacylglycerol O-acyltransferase synthesizes triacylglycerol from diacylglycerol and a fatty acyl-CoA.

## Reactions
1. NADH + Dihydroxyacetone phosphate + Hydrogen Ion => NAD + Glycerol 3-phosphate; catalysed by Glycerol-3-phosphate dehydrogenase [NAD(+)], cytoplasmic (Gpd1)
2. Isoeicosanoyl-CoA + Glycerol 3-phosphate => Coenzyme A + LPA(i-20:0/0:0); catalysed by Glycerol-3-phosphate acyltransferase 1, mitochondrial (Gpam)
3. Transport: LPA(i-20:0/0:0) [Mitochondrial Outer Membrane] => LPA(i-20:0/0:0) [Endoplasmic Reticulum Membrane]
4. Anteisopentadecanoyl-CoA + LPA(i-20:0/0:0) => Coenzyme A + PA(i-20:0/a-15:0); catalysed by 1-acyl-sn-glycerol-3-phosphate acyltransferase beta (Agpat2)
5. Water + PA(i-20:0/a-15:0) => DG(i-20:0/a-15:0/0:0) + Phosphate; catalysed by Phosphatidate phosphatase LPIN1 (Lpin1)
6. Isotetracosanoyl-CoA + DG(i-20:0/a-15:0/0:0) => Coenzyme A + TG(i-20:0/a-15:0/i-24:0); catalysed by Diacylglycerol O-acyltransferase 1 (Dgat1)

## Linked pathways
Glycolysis via Dihydroxyacetone phosphate

## Proteins
Diacylglycerol O-acyltransferase 1 (Dgat1, Q9Z2A7); Glycerol-3-phosphate acyltransferase 1, mitochondrial (Gpam, Q61586); Phosphatidate phosphatase LPIN1 (Lpin1, Q91ZP3); 1-acyl-sn-glycerol-3-phosphate acyltransferase beta (Agpat2, Q8K3K7); Glycerol-3-phosphate dehydrogenase [NAD(+)], cytoplasmic (Gpd1, P13707)

## Metabolites
Anteisopentadecanoyl-CoA; Coenzyme A; DG(i-20:0/a-15:0/0:0); Dihydroxyacetone phosphate; Glycerol 3-phosphate; Hydrogen Ion; Isoeicosanoyl-CoA; Isotetracosanoyl-CoA; LPA(i-20:0/0:0); NAD; NADH; PA(i-20:0/a-15:0); Phosphate; TG(i-20:0/a-15:0/i-24:0); Water